One subsystem of AGORA2 Staphylococcus aureus HI013, a genome-scale metabolic model of Staphylococcus aureus HI013, version 2.01: 11 reactions and 11 genes.

1. adenylsuccinate lyase, EC 4.3.2.2
   N6-(1,2-Dicarboxyethyl)-AMP ⇌ AMP + Fumarate  (cytosol)
   Genes: SWA_RS16825

2. adenylosuccinate lyase, EC 4.3.2.2
   (S)-2-[5-Amino-1-(5-phospho-D-ribosyl)imidazole-4-carboxamido]succinate ⇌ 5-Amino-1-(5-Phospho-D-ribosyl)imidazole-4-carboxamide + Fumarate  (cytosol)
   Genes: SWA_RS16825

3. Phosphoribosylaminoimidazolecarboxamide Formyltransferase, EC 2.1.2.3
   10-Formyltetrahydrofolate + 5-Amino-1-(5-Phospho-D-ribosyl)imidazole-4-carboxamide ⇌ 5-Formamido-1-(5-phospho-D-ribosyl)imidazole-4-carboxamide + 5,6,7,8-Tetrahydrofolate  (cytosol)
   Genes: 1157003.3.1565_12.peg

4. IMP Cyclohydrolase, EC 2.1.2.3, 3.5.4.10
   Water + IMP ⇌ 5-Formamido-1-(5-phospho-D-ribosyl)imidazole-4-carboxamide  (cytosol)
   Genes: 1157003.3.1565_12.peg

5. Glutamine Phosphoribosyldiphosphate Amidotransferase, EC 2.4.2.14
   L-glutamine + Water + 5-Phospho-alpha-D-ribose 1-diphosphate → L-glutamate + Diphosphate + 5-Phospho-beta-D-ribosylamine  (cytosol)
   Genes: 1157003.3.1562.peg

6. phosphoribosylglycinamide synthetase, EC 6.3.4.13
   ATP + Glycine + 5-Phospho-beta-D-ribosylamine → ADP + N1-(5-Phospho-D-ribosyl)glycinamide + proton + hydrogenphosphate  (cytosol)
   Genes: 1157003.3.1566.peg

7. phosphoribosylglycinamide formyltransferase, irreversible, EC 2.1.2.2
   10-Formyltetrahydrofolate + N1-(5-Phospho-D-ribosyl)glycinamide → N2-Formyl-N1-(5-phospho-D-ribosyl)glycinamide + proton + 5,6,7,8-Tetrahydrofolate  (cytosol)
   Genes: 1157003.3.1564_3.peg

8. Phosphoribosylformylglycinamidine Synthase, EC 6.3.5.3
   ATP + N2-Formyl-N1-(5-phospho-D-ribosyl)glycinamide + L-glutamine + Water → ADP + 2-(Formamido)-N1-(5-phospho-D-ribosyl)acetamidine + L-glutamate + proton + hydrogenphosphate  (cytosol)
   Genes: 1157003.3.1559_7.peg or 1157003.3.1560_6.peg or 1157003.3.1561_5.peg

9. phosphoribosylaminoimidazole synthase, EC 6.3.3.1
   ATP + 2-(Formamido)-N1-(5-phospho-D-ribosyl)acetamidine → ADP + 5-amino-1-(5-phospho-D-ribosyl)imidazole + 2 proton + hydrogenphosphate  (cytosol)
   Genes: 1157003.3.1563_8.peg

10. Phosphoribosylaminoimidazole carboxylase, EC 4.1.1.21
   5-amino-1-(5-phospho-D-ribosyl)imidazole + ATP + Bicarbonate → 5-amino-1-(5-phospho-D-ribosyl)imidazole-4-carboxylate + ADP + proton + hydrogenphosphate  (cytosol)
   Genes: 1157003.3.1557_9.peg

11. phosphoribosylaminoimidazolesuccinocarboxamide synthase, EC 6.3.2.6
   5-amino-1-(5-phospho-D-ribosyl)imidazole-4-carboxylate + L-aspartate + ATP → (S)-2-[5-Amino-1-(5-phospho-D-ribosyl)imidazole-4-carboxamido]succinate + ADP + proton + hydrogenphosphate  (cytosol)
   Genes: 1157003.3.1558_10.peg

Subsystem: Purine synthesis